Propanoate metabolism in Listeria monocytogenes
Subsystem of Listeria_monocytogenes_SLCC_2378 (opencobra/cobratoolbox), a genome-scale metabolic model of Listeria monocytogenes. It holds 5 reactions and 9 genes.

- (S)-propane-1,2-diol -> Water + Propanal in the cytosol. S Propane 1 2 diol dehydratase, encoded by 879088.6.peg.1167 or 879088.6.peg.1165 or 879088.6.peg.1166.
- Coenzyme A + ATP + acetoacetate -> Acetoacetyl-CoA + AMP + Diphosphate in the cytosol. Acetoacetyl-CoA:acetate CoA-transferase (EC 6.2.1.16), encoded by 879088.6.peg.376.
- Coenzyme A + 2-Oxobutanoate -> Formate + Propanoyl-CoA in the cytosol. 2-Oxobutanoate formate lyase (EC 2.3.1, 2.3.1.54), encoded by 879088.6.peg.1427 or 879088.6.peg.1942.
- hydrogenphosphate + Propanoyl-CoA -> Coenzyme A + Propanoyl phosphate in the cytosol. Phosphate acetyltransferase (EC 2.3.1.222, 2.3.1.8), encoded by 879088.6.peg.2132.
- ADP + Propanoyl phosphate <-> ATP + propionate in the cytosol. Propionate kinase (EC 2.7.2.15), encoded by 879088.6.peg.1181 or 879088.6.peg.1603.

Genes: 879088.6.peg.1167, 879088.6.peg.1165, 879088.6.peg.1166, 879088.6.peg.376, 879088.6.peg.1427, 879088.6.peg.1942, 879088.6.peg.1181, 879088.6.peg.1603, 879088.6.peg.2132